Merged_Matrix_Aarash_Sampling (opencobra/cobratoolbox), a genome-scale metabolic model of Escherichia coli str. K-12 substr. MG1655: subsystems with one or two reactions
The model file names no subsystems; reactions are grouped by the subsystem or pathway that their identifiers have in BiGG, VMH, KEGG or MetaCyc, so a group may be only a fragment of its pathway.

Alanine and Aspartate Metabolism
- 1000 ala-L + 1000 akg ⇌ 1000 glu-L + 1000 pyr. L-alanine transaminase (EC 2.6.1.2), no gene assigned.

Biomass and maintenance functions
- 1000 ATP C10H12N5O13P3 + 1000 H2O → 1000 ADP C10H12N5O10P2 + 1000 H+ + 1000 Phosphate. ATP maintenance requirement (EC 3.6.1.15, 3.6.1.3, 3.6.1.5), no gene assigned.

Arginine and proline metabolism
- 1000 L-Glutamate 5-semialdehyde → 1000 H+ + 1000 H2O + 1000 1-Pyrroline-5-carboxylate. L-glutamate 5-semialdehyde dehydratase (spontaneous), no gene assigned.

Transport of unknown mechanism
- 1000 Phosphate ⇌ 1000 Phosphate [extracellular space]. Inorganic phosphate exchange, diffusion, no gene assigned.